One subsystem of AGORA2 Enterococcus faecium EnGen0377, a genome-scale metabolic model of Enterococcus faecium EnGen0377, version 2.01: 9 reactions and 12 genes.

1. Lysine biosynthesis AAA pathway 2/AcetylCoA to Lysine
   N2-Acetyl-L-aminoadipyl-delta-phosphate + NADPH => N2-Acetyl-L-aminoadipate semialdehyde + NADP+ + phosphate  (cytosol)
   Genes: I577_RS06025 or E6A31_RS02070 [WP_002286873.1]

2. N2-(D-1-carboxylethyl)-L-lysine:NADP+ oxidoreductase (L-lysine-forming)
   H2O + Lysopine + NADP+ <=> H+ + L-lysine + NADPH + Pyruvate  (cytosol)
   Genes: I577_RS09410 or WP_002296027.1

3. lysine decarboxylase, EC 4.1.1.18
   H+ + L-lysine => 1,5-Diaminopentane + CO2  (cytosol)

4. 4-hydroxy-tetrahydrodipicolinate synthase
   L-Aspartate 4-semialdehyde + Pyruvate <=> 4-hydroxy-tetrahydrodipicolinate + H2O + H+  (cytosol)
   Genes: 1138939.4.2539.peg or 1138939.4.406.peg

5. 4-hydroxy-tetrahydrodipicolinate reductase
   4-hydroxy-tetrahydrodipicolinate + H+ + NADH <=> H2O + NAD+ + 2,3,4,5-Tetrahydrodipicolinate  (cytosol)
   Genes: 1138939.4.405.peg

6. L,L-diaminopimelate aminotransferase (irreversible)
   L-glutamate + H2O + H+ + 2,3,4,5-Tetrahydrodipicolinate => LL-2,6-Diaminoheptanedioate + 2-Oxoglutarate  (cytosol)
   Genes: 1138939.4.404.peg

7. diaminopimelate epimerase, EC 5.1.1.7
   LL-2,6-Diaminoheptanedioate <=> meso-2,6-Diaminoheptanedioate  (cytosol)
   Genes: I577_RS06045 or WP_002286881.1

8. Acetyl-L,L-diaminopimelate aminotransferase, EC 2.6.1.-
   2-Oxoglutarate + N6-Acetyl-LL-2,6-diaminoheptanedioate <=> N Acetyl L 2 amino 6 oxopimelate + L-glutamate  (cytosol)
   Genes: 1138939.4.401.peg

9. N-acetyl-L,L-diaminopimelate deacetylase irreversible
   H2O + N6-Acetyl-LL-2,6-diaminoheptanedioate => LL-2,6-Diaminoheptanedioate + Acetate  (cytosol)
   Genes: 1138939.4.407_17.peg

Genes: 1138939.4.404.peg, 1138939.4.405.peg, 1138939.4.2539.peg, 1138939.4.406.peg, I577_RS06025, E6A31_RS02070, 1138939.4.401.peg, I577_RS09410, WP_002296027.1, 1138939.4.407_17.peg, I577_RS06045, WP_002286881.1

Subsystem: Lysine metabolism